Pathway: Microbial metabolism in diverse environments - Brucella canis ATCC 23365 (part 2 of 2)
KEGG pathway bcs01120
Organism: Brucella canis ATCC 23365 (Prokaryotes > Bacteria > Alphaproteobacteria > Brucella)
Projected from a reference pathway through KEGG orthologs, so not all of it need apply to this organism.

Further reactions
  Pyruvate <=> Acetyl-CoA. Pyruvate + CoA + NAD+ <=> Acetyl-CoA + CO2 + NADH + H+ (R00209, EC 1.2.1.104). Catalysed by pyruvate dehydrogenase E1 component subunit alpha: BCAN_A1148; pyruvate dehydrogenase E1 component subunit beta: BCAN_A1147; dihydrolipoyl dehydrogenase: lpdA (BCAN_A1145), lpdA (BCAN_A1962), lpdA (BCAN_B0525); pyruvate dehydrogenase E2 component (dihydrolipoyllysine-residue acetyltransferase): BCAN_A1146, BCAN_B0035.
  Pyruvate + Succinate semialdehyde <=> 2,4-Dihydroxyhept-2-enedioate. Succinate semialdehyde + Pyruvate <=> 2,4-Dihydroxyhept-2-enedioate (R01647, EC 4.1.2.52). Catalysed by 4-hydroxy-2-oxoheptanedioate aldolase: hpaI (BCAN_A0859), hpaI (BCAN_B1186).
  Succinate semialdehyde <=> Succinate. Succinate semialdehyde + NAD+ + H2O <=> Succinate + NADH + H+ (R00713, EC 1.2.1.16). Catalysed by succinate-semialdehyde dehydrogenase / glutarate-semialdehyde dehydrogenase: BCAN_A1683, BCAN_B0402, BCAN_B1099.
  Succinate semialdehyde <=> Succinate. Succinate semialdehyde + NADP+ + H2O <=> Succinate + NADPH + H+ (R00714, EC 1.2.1.16, 1.2.1.79). Catalysed by succinate-semialdehyde dehydrogenase / glutarate-semialdehyde dehydrogenase: BCAN_A1683, BCAN_B0402, BCAN_B1099.
  (S)-3-Hydroxybutanoyl-CoA <=> Acetoacetyl-CoA. (S)-3-Hydroxybutanoyl-CoA + NADP+ <=> Acetoacetyl-CoA + NADPH + H+ (R01976, EC 1.1.1.157). Catalysed by 3-hydroxybutyryl-CoA dehydrogenase: mmgB.
  Adipyl-CoA <=> 5-Carboxy-2-pentenoyl-CoA. Adipyl-CoA + FAD <=> 5-Carboxy-2-pentenoyl-CoA + FADH2 (R06943, EC 1.3.99.-). Catalysed by acyl-CoA dehydrogenase: BCAN_B0221, BCAN_B1111.
  L-Glutamate <=> L-Glutamine. 2 L-Glutamate + NADP+ <=> L-Glutamine + 2-Oxoglutarate + NADPH + H+ (R00114, EC 1.4.1.13). Catalysed by glutamate synthase (NADPH) large chain: BCAN_B0057; glutamate synthase (NADPH) small chain: gltD.
  L-Glutamate <=> 2-Oxoglutarate. L-Glutamate + NAD+ + H2O <=> 2-Oxoglutarate + Ammonia + NADH + H+ (R00243, EC 1.4.1.2). Catalysed by glutamate dehydrogenase: BCAN_A1857.
  2-Oxoglutarate <=> Succinyl-CoA. 2-Oxoglutarate + CoA + NAD+ <=> Succinyl-CoA + CO2 + NADH + H+ (R08549, EC 1.2.1.105). Catalysed by 2-oxoglutarate dehydrogenase E1 component: sucA (BCAN_A1967); dihydrolipoyl dehydrogenase: lpdA; 2-oxoglutarate dehydrogenase E2 component (dihydrolipoamide succinyltransferase): sucB (BCAN_A1966).
  4-Aminobutanoate <=> Succinate semialdehyde. 4-Aminobutanoate + Pyruvate <=> Succinate semialdehyde + L-Alanine (R10178, EC 2.6.1.96). Catalysed by 4-aminobutyrate---pyruvate transaminase: BCAN_A0196.
  L-Glutamate <=> L-Glutamyl-tRNA(Glu). tRNA(Glu) + L-Glutamate + ATP <=> L-Glutamyl-tRNA(Glu) + Diphosphate + AMP (R05578, EC 6.1.1.17). Catalysed by glutamyl-tRNA synthetase: gltX (BCAN_A1031), gltX (BCAN_A1166).
  (S)-4-Amino-5-oxopentanoate <=> 5-Aminolevulinate. 5-Aminolevulinate <=> (S)-4-Amino-5-oxopentanoate (R02272, EC 5.4.3.8). Catalysed by glutamate-1-semialdehyde 2,1-aminomutase: hemL (BCAN_B0436), hemL (BCAN_B1130).
  5-Aminolevulinate <=> Porphobilinogen. 2 5-Aminolevulinate <=> Porphobilinogen + 2 H2O (R00036, EC 4.2.1.24). Catalysed by porphobilinogen synthase: hemB (BCAN_A0772).
  Porphobilinogen <=> Hydroxymethylbilane. 4 Porphobilinogen + H2O <=> Hydroxymethylbilane + 4 Ammonia (R00084, EC 2.5.1.61). Catalysed by hydroxymethylbilane synthase: hemC (BCAN_A1930).
  Hydroxymethylbilane <=> Uroporphyrinogen III. Hydroxymethylbilane <=> Uroporphyrinogen III + H2O (R03165, EC 4.2.1.75). Catalysed by uroporphyrinogen-III synthase: BCAN_A1929.
  Uroporphyrinogen III <=> Precorrin 2. 2 S-Adenosyl-L-methionine + Uroporphyrinogen III <=> 2 S-Adenosyl-L-homocysteine + Precorrin 2 (R03194, EC 2.1.1.107). Catalysed by uroporphyrin-III C-methyltransferase / precorrin-2 dehydrogenase / sirohydrochlorin ferrochelatase: cobA (BCAN_A0184); uroporphyrin-III C-methyltransferase: cobA (BCAN_A1320).
  Precorrin 2 <=> Sirohydrochlorin. Precorrin 2 + NAD+ <=> Sirohydrochlorin + NADH + H+ (R03947, EC 1.3.1.76). Catalysed by uroporphyrin-III C-methyltransferase / precorrin-2 dehydrogenase / sirohydrochlorin ferrochelatase: cobA.
  Isocitrate <=> Glyoxylate. Isocitrate <=> Succinate + Glyoxylate (R00479, EC 4.1.3.1). Catalysed by isocitrate/methylisocitrate lyase: aceA (BCAN_A1651).
  3-Phospho-D-glycerate <=> 3-Phosphonooxypyruvate. 3-Phospho-D-glycerate + NAD+ <=> 3-Phosphonooxypyruvate + NADH + H+ (R01513, EC 1.1.1.95). Catalysed by D-3-phosphoglycerate dehydrogenase / 2-oxoglutarate reductase: serA (BCAN_A1723), BCAN_B0455.
  Glycerone phosphate <=> Methylglyoxal. Glycerone phosphate <=> Methylglyoxal + Orthophosphate (R01016, EC 4.2.3.3). Catalysed by methylglyoxal synthase: mgsA (BCAN_B1069).
  D-Fructose 6-phosphate <=> D-Erythrose 4-phosphate. D-Fructose 6-phosphate + Orthophosphate <=> Acetyl phosphate + D-Erythrose 4-phosphate + H2O (R00761, EC 4.1.2.22). Catalysed by xylulose-5-phosphate/fructose-6-phosphate phosphoketolase: BCAN_B0388.
  D-Ribose 5-phosphate <=> 5-Phospho-alpha-D-ribose 1-diphosphate. ATP + D-Ribose 5-phosphate <=> AMP + 5-Phospho-alpha-D-ribose 1-diphosphate (R01049, EC 2.7.6.1). Catalysed by ribose-phosphate pyrophosphokinase: prs (BCAN_A1570).
  D-Lysine <=> 6-Amino-2-oxohexanoate. D-Lysine + 2-Oxo acid <=> 6-Amino-2-oxohexanoate + D-Amino acid (R02851, EC 2.6.1.21). Catalysed by D-alanine transaminase: dat (BCAN_B0954).
  L-Serine <=> O-Acetyl-L-serine. L-Serine + Acetyl-CoA <=> O-Acetyl-L-serine + CoA (R00586, EC 2.3.1.30). Catalysed by serine O-acetyltransferase: cysE (BCAN_A1284).
  Hydrogen sulfide + O-Acetyl-L-serine <=> Acetate + L-Cysteine. O-Acetyl-L-serine + Hydrogen sulfide <=> L-Cysteine + Acetate (R00897, EC 2.5.1.47). Catalysed by cysteine synthase: BCAN_A1068, cysK (BCAN_A2012).
  L-Serine <=> 5,10-Methylenetetrahydromethanopterin. L-Serine + 5,6,7,8-Tetrahydromethanopterin <=> 5,10-Methylenetetrahydromethanopterin + Glycine + H2O (R09099, EC 2.1.2.1). Catalysed by glycine hydroxymethyltransferase: glyA.
  2-Phospho-D-glycerate <=> 3-Phospho-D-glycerate (R01518, EC 5.4.2.11). Catalysed by 2,3-bisphosphoglycerate-dependent phosphoglycerate mutase: BCAN_B1073.
  alpha-D-Glucose 6-phosphate <=> beta-D-Fructose 6-phosphate (R02740, EC 5.3.1.9). Catalysed by glucose-6-phosphate isomerase: pgi.
  3-Fumarylpyruvate <=> Fumarate + Pyruvate. 3-Fumarylpyruvate + H2O <=> Fumarate + Pyruvate (R01085, EC 3.7.1.20). Catalysed by fumarylpyruvate hydrolase: BCAN_A0064.
  4-Hydroxybenzoate <=> Phenol. 4-Hydroxybenzoate <=> Phenol + CO2 (R01238, EC 4.1.1.61). Catalysed by flavin prenyltransferase: BCAN_B0295.
  3,4-Dihydroxybenzoate <=> 3-Carboxy-cis,cis-muconate. 3,4-Dihydroxybenzoate + Oxygen <=> 3-Carboxy-cis,cis-muconate (R01631, EC 1.13.11.3). Catalysed by protocatechuate 3,4-dioxygenase, alpha subunit: pcaG (BCAN_B0646).
  4-Hydroxybenzoate <=> 3,4-Dihydroxybenzoate. 4-Hydroxybenzoate + Oxygen + NADPH + H+ <=> 3,4-Dihydroxybenzoate + NADP+ + H2O (R01298, EC 1.14.13.2). Catalysed by p-hydroxybenzoate 3-monooxygenase: pobA (BCAN_B0642).
  2,3-Dihydroxytoluene <=> 2-Hydroxy-6-keto-2,4-heptadienoate. 2,3-Dihydroxytoluene + Oxygen <=> 2-Hydroxy-6-keto-2,4-heptadienoate (R04089, EC 1.13.11.2). Catalysed by catechol 2,3-dioxygenase: BCAN_A0861.
  S-(Hydroxymethyl)glutathione <=> S-Formylglutathione. S-(Hydroxymethyl)glutathione + NAD+ <=> S-Formylglutathione + NADH + H+ (R06983, EC 1.1.1.284). Catalysed by S-(hydroxymethyl)glutathione dehydrogenase / alcohol dehydrogenase: BCAN_A0133.
  S-Formylglutathione <=> Formate. S-Formylglutathione + H2O <=> Formate + Glutathione (R00527, EC 3.1.2.12). Catalysed by S-formylglutathione hydrolase: fghA (BCAN_A0130).
  2-Dehydro-3-deoxy-D-gluconate <=> (4S)-4,6-Dihydroxy-2,5-dioxohexanoate. 2-Dehydro-3-deoxy-D-gluconate + NAD+ <=> (4S)-4,6-Dihydroxy-2,5-dioxohexanoate + NADH + H+ (R01542, EC 1.1.1.127). Catalysed by 2-dehydro-3-deoxy-D-gluconate 5-dehydrogenase: gdhIII (BCAN_B1000).
  L-Aspartate 4-semialdehyde <=> (2S,4S)-4-Hydroxy-2,3,4,5-tetrahydrodipicolinate. L-Aspartate 4-semialdehyde + Pyruvate <=> (2S,4S)-4-Hydroxy-2,3,4,5-tetrahydrodipicolinate + H2O (R10147, EC 4.3.3.7). Catalysed by 4-hydroxy-tetrahydrodipicolinate synthase: dapA (BCAN_A0659), dapA (BCAN_B0409).
  2-Oxohept-3-enedioate <=> 2,4-Dihydroxyhept-2-enedioate. 2-Oxohept-3-enedioate + H2O <=> 2,4-Dihydroxyhept-2-enedioate (R04132, EC 4.2.1.-). Catalysed by 2-oxo-hept-3-ene-1,7-dioate hydratase: hpaH (BCAN_B1188).
  3-Hydroxypimeloyl-CoA <=> 3-Oxopimeloyl-CoA. 3-Hydroxypimeloyl-CoA + NAD+ <=> 3-Oxopimeloyl-CoA + NADH + H+ (R05305, EC 1.1.1.35). Catalysed by 3-hydroxyacyl-CoA dehydrogenase / enoyl-CoA hydratase / 3-hydroxybutyryl-CoA epimerase: fadJ.
  Xanthine <=> Urate. Xanthine + NAD+ + H2O <=> Urate + NADH + H+ (R02103, EC 1.17.1.4). Catalysed by xanthine dehydrogenase small subunit: xdhA (BCAN_A0357); xanthine dehydrogenase large subunit: xdhB (BCAN_A0358).
  5-Hydroxyisourate <=> 5-Hydroxy-2-oxo-4-ureido-2,5-dihydro-1H-imidazole-5-carboxylate. 5-Hydroxyisourate + H2O <=> 5-Hydroxy-2-oxo-4-ureido-2,5-dihydro-1H-imidazole-5-carboxylate (R06601, EC 3.5.2.17). Catalysed by 5-hydroxyisourate hydrolase: pucM (BCAN_A0516).
  (S)-Allantoin <=> Allantoate. (S)-Allantoin + H2O <=> Allantoate (R02425, EC 3.5.2.5). Catalysed by allantoinase: BCAN_A0355.
  Urea <=> HCO3- + Ammonia. Urea + 2 H2O <=> HCO3- + 2 Ammonia (R13420, EC 3.5.1.5). Catalysed by urease subunit alpha: ureC (BCAN_A0273), ureC (BCAN_A1385); urease subunit beta: ureB (BCAN_A0272), ureB (BCAN_A1384); urease subunit gamma: ureA (BCAN_A0271), ureA (BCAN_A1383).
  Ammonia <=> L-Glutamine. ATP + L-Glutamate + Ammonia <=> ADP + Orthophosphate + L-Glutamine (R00253, EC 6.3.1.2). Catalysed by glutamine synthetase: glnA (BCAN_A1020), BCAN_B0740, BCAN_B0777.
  (S)-Ureidoglycine <=> (S)-Ureidoglycolate. (S)-Ureidoglycine + H2O <=> (S)-Ureidoglycolate + Ammonia (R05554, EC 3.5.3.26). Catalysed by (S)-ureidoglycine aminohydrolase: BCAN_A0354.
  Acrylic acid <=> Acrylamide. Acrylic acid + Ammonia <=> Acrylamide + H2O (R05551, EC 3.5.1.4). Catalysed by amidase: BCAN_B0102, gatA (BCAN_B1125).
  3'-Phosphoadenylyl sulfate <=> Adenylyl sulfate. 3'-Phosphoadenylyl sulfate + H2O <=> Adenylyl sulfate + Orthophosphate (R00508, EC 3.1.3.7). Catalysed by 3'(2'), 5'-bisphosphate nucleotidase: cysQ (BCAN_A0199).
  O-Succinyl-L-homoserine + Hydrogen sulfide <=> L-Homocysteine + Succinate (R01288, EC 2.5.1.-). Catalysed by O-succinylhomoserine sulfhydrylase: metZ (BCAN_A0311).
  3-Oxoadipate <=> 3-Oxoadipyl-CoA. Succinyl-CoA + 3-Oxoadipate <=> Succinate + 3-Oxoadipyl-CoA (R02990, EC 2.8.3.6). Catalysed by 3-oxoadipate CoA-transferase, beta subunit: BCAN_B0637.
  Thiosulfate <=> Sulfite. Thiosulfate + Cyanide ion <=> Sulfite + Thiocyanate (R01931, EC 2.8.1.1). Catalysed by thiosulfate/3-mercaptopyruvate sulfurtransferase: BCAN_A1070.
  D-Glucose 1-phosphate <=> UDP-glucose. UTP + D-Glucose 1-phosphate <=> Diphosphate + UDP-glucose (R00289, EC 2.7.7.9). Catalysed by UTP--glucose-1-phosphate uridylyltransferase: galU (BCAN_B0074).
  UDP-glucose <=> UDP-glucuronate. UDP-glucose + H2O + 2 NAD+ <=> UDP-glucuronate + 2 NADH + 2 H+ (R00286, EC 1.1.1.22). Catalysed by UDPglucose 6-dehydrogenase: BCAN_B0544.
  O-Phospho-L-serine <=> L-Serine. O-Phospho-L-serine + H2O <=> L-Serine + Orthophosphate (R00582, EC 3.1.3.3). Catalysed by phosphoserine phosphatase: serB (BCAN_A1423).
  Ethanol <=> Acetaldehyde. Ethanol + NAD+ <=> Acetaldehyde + NADH + H+ (R00754, EC 1.1.1.1). Catalysed by alcohol dehydrogenase: BCAN_A0865, dhaT (BCAN_B0742); S-(hydroxymethyl)glutathione dehydrogenase / alcohol dehydrogenase: BCAN_A0133; alcohol dehydrogenase, propanol-preferring: adhT (BCAN_A0207), BCAN_A1076.
  D-Fructose 1-phosphate <=> Glycerone phosphate. D-Fructose 1-phosphate <=> Glycerone phosphate + D-Glyceraldehyde (R02568, EC 4.1.2.13). Catalysed by fructose-bisphosphate aldolase, class II: fba.
  alpha-D-Glucose <=> beta-D-Glucose (R01602, EC 5.1.3.3). Catalysed by aldose 1-epimerase: BCAN_A0870.
  beta-D-Glucose <=> beta-D-Glucose 6-phosphate. ATP + beta-D-Glucose <=> ADP + beta-D-Glucose 6-phosphate (R01600, EC 2.7.1.2). Catalysed by glucokinase: glk (BCAN_B1070).
  alpha-D-Glucose <=> alpha-D-Glucose 6-phosphate. ATP + alpha-D-Glucose <=> ADP + alpha-D-Glucose 6-phosphate (R01786, EC 2.7.1.2). Catalysed by glucokinase: glk.
  D-Glucose 1-phosphate <=> alpha-D-Glucose 6-phosphate (R00959, EC 5.4.2.2). Catalysed by phosphoglucomutase: pgm (BCAN_A0059).
  Butanoyl-CoA <=> Crotonoyl-CoA. Butanoyl-CoA + FAD <=> FADH2 + Crotonoyl-CoA (R01175, EC 1.3.8.1). Catalysed by butyryl-CoA dehydrogenase: acdA (BCAN_B0449).
  myo-Inositol <=> 2,4,6/3,5-Pentahydroxycyclohexanone. myo-Inositol + NAD+ <=> 2,4,6/3,5-Pentahydroxycyclohexanone + NADH + H+ (R01183, EC 1.1.1.18). Catalysed by myo-inositol 2-dehydrogenase / D-chiro-inositol 1-dehydrogenase: mocA (BCAN_B0716).
  2,4,6/3,5-Pentahydroxycyclohexanone <=> 3D-3,5/4-Trihydroxycyclohexane-1,2-dione. 2,4,6/3,5-Pentahydroxycyclohexanone <=> 3D-3,5/4-Trihydroxycyclohexane-1,2-dione + H2O (R02782, EC 4.2.1.44). Catalysed by inosose dehydratase: mocC (BCAN_B0721).
  3D-3,5/4-Trihydroxycyclohexane-1,2-dione <=> 5-Deoxy-D-glucuronate. 3D-3,5/4-Trihydroxycyclohexane-1,2-dione + H2O <=> 5-Deoxy-D-glucuronate (R08603, EC 3.7.1.22). Catalysed by 3D-(3,5/4)-trihydroxycyclohexane-1,2-dione acylhydrolase (decyclizing): BCAN_B0720.
  5-Deoxy-D-glucuronate <=> 2-Deoxy-5-keto-D-gluconic acid (R08503, EC 5.3.1.30). Catalysed by 5-deoxy-glucuronate isomerase: BCAN_B0722.
  D-Glucuronate <=> D-Fructuronate (R01482, EC 5.3.1.12). Catalysed by glucuronate isomerase: uxaC.
  Pyridoxamine <=> Pyridoxal. Pyridoxamine + H2O + Oxygen <=> Pyridoxal + Ammonia + Hydrogen peroxide (R01710, EC 1.4.3.5). Catalysed by pyridoxamine 5'-phosphate oxidase: pdxH (BCAN_A0421).
  Pyridoxine <=> Pyridoxal. Pyridoxine + Oxygen <=> Pyridoxal + Hydrogen peroxide (R01711, EC 1.4.3.5). Catalysed by pyridoxamine 5'-phosphate oxidase: pdxH.
  L-Homoserine <=> O-Phospho-L-homoserine. ATP + L-Homoserine <=> ADP + O-Phospho-L-homoserine (R01771, EC 2.7.1.39). Catalysed by homoserine kinase type II: thrB (BCAN_A0483).
  O-Phospho-L-homoserine <=> L-Threonine. O-Phospho-L-homoserine + H2O <=> L-Threonine + Orthophosphate (R01466, EC 4.2.3.1). Catalysed by threonine synthase: thrC (BCAN_A0491).
  L-Threonine <=> Glycine. L-Threonine <=> Glycine + Acetaldehyde (R00751, EC 4.1.2.48). Catalysed by threonine aldolase: ltaE (BCAN_B0055).
  L-Homoserine <=> L-Aspartate 4-semialdehyde. L-Homoserine + NAD+ <=> L-Aspartate 4-semialdehyde + NADH + H+ (R01773, EC 1.1.1.3). Catalysed by homoserine dehydrogenase: BCAN_A1295.
  L-Homoserine <=> L-Aspartate 4-semialdehyde. L-Homoserine + NADP+ <=> L-Aspartate 4-semialdehyde + NADPH + H+ (R01775, EC 1.1.1.3). Catalysed by homoserine dehydrogenase: BCAN_A1295.
  L-Homoserine <=> O-Succinyl-L-homoserine. Succinyl-CoA + L-Homoserine <=> CoA + O-Succinyl-L-homoserine (R01777, EC 2.3.1.46). Catalysed by homoserine O-succinyltransferase/O-acetyltransferase: metA (BCAN_B0488).
  2,4-Diketo-3-deoxy-L-fuconate <=> (S)-Lactate. 2,4-Diketo-3-deoxy-L-fuconate + H2O <=> (S)-Lactate + Pyruvate (R10691, EC 3.7.1.26). Catalysed by 2,4-didehydro-3-deoxy-L-rhamnonate hydrolase: BCAN_A0246.
  D-Mannonate <=> D-Fructuronate. D-Mannonate + NAD+ <=> D-Fructuronate + NADH + H+ (R02454, EC 1.1.1.57). Catalysed by fructuronate reductase: mtlK (BCAN_B0825).
  N-Succinyl-LL-2,6-diaminoheptanedioate <=> LL-2,6-Diaminoheptanedioate. N-Succinyl-LL-2,6-diaminoheptanedioate + H2O <=> Succinate + LL-2,6-Diaminoheptanedioate (R02734, EC 3.5.1.18). Catalysed by succinyl-diaminopimelate desuccinylase: dapE (BCAN_B1051).
  LL-2,6-Diaminoheptanedioate <=> meso-2,6-Diaminoheptanedioate (R02735, EC 5.1.1.7). Catalysed by diaminopimelate epimerase: dapF (BCAN_A1976).
  meso-2,6-Diaminoheptanedioate <=> L-Lysine. meso-2,6-Diaminoheptanedioate <=> L-Lysine + CO2 (R00451, EC 4.1.1.20). Catalysed by diaminopimelate decarboxylase: lysA (BCAN_A2028).
  L-Fuculose 1-phosphate <=> (S)-Lactaldehyde + Glycerone phosphate. L-Fuculose 1-phosphate <=> Glycerone phosphate + (S)-Lactaldehyde (R02262, EC 4.1.2.17). Catalysed by L-fuculose-phosphate aldolase: BCAN_B1132.
  2-Carboxy-2,5-dihydro-5-oxofuran-2-acetate <=> 3-Carboxy-cis,cis-muconate (R03307, EC 5.5.1.2). Catalysed by 3-carboxy-cis,cis-muconate cycloisomerase: pcaB (BCAN_B0647).
  2-Carboxy-2,5-dihydro-5-oxofuran-2-acetate <=> 2-Oxo-2,3-dihydrofuran-5-acetate. 2-Carboxy-2,5-dihydro-5-oxofuran-2-acetate <=> 2-Oxo-2,3-dihydrofuran-5-acetate + CO2 (R03470, EC 4.1.1.44). Catalysed by 4-carboxymuconolactone decarboxylase: pcaC (BCAN_B0645).
  (2E)-5-Methylhexa-2,4-dienoyl-CoA <=> 3-Hydroxy-5-methylhex-4-enoyl-CoA. (2E)-5-Methylhexa-2,4-dienoyl-CoA + H2O <=> 3-Hydroxy-5-methylhex-4-enoyl-CoA (R08093, EC 4.2.1.17). Catalysed by enoyl-CoA hydratase: BCAN_A2226, BCAN_B0223, BCAN_B1110; 3-hydroxyacyl-CoA dehydrogenase / enoyl-CoA hydratase / 3-hydroxybutyryl-CoA epimerase: fadJ.
  3-Hydroxy-5-methylhex-4-enoyl-CoA <=> 5-Methyl-3-oxo-4-hexenoyl-CoA. 3-Hydroxy-5-methylhex-4-enoyl-CoA + NAD+ <=> 5-Methyl-3-oxo-4-hexenoyl-CoA + NADH + H+ (R08094, EC 1.1.1.35). Catalysed by 3-hydroxyacyl-CoA dehydrogenase / enoyl-CoA hydratase / 3-hydroxybutyryl-CoA epimerase: fadJ.
  O-Phospho-L-serine <=> 3-Phosphonooxypyruvate. O-Phospho-L-serine + 2-Oxoglutarate <=> 3-Phosphonooxypyruvate + L-Glutamate (R04173, EC 2.6.1.52). Catalysed by phosphoserine aminotransferase: BCAN_A1725.
  2,3,4,5-Tetrahydrodipicolinate <=> (2S,4S)-4-Hydroxy-2,3,4,5-tetrahydrodipicolinate. 2,3,4,5-Tetrahydrodipicolinate + NAD+ + H2O <=> (2S,4S)-4-Hydroxy-2,3,4,5-tetrahydrodipicolinate + NADH + H+ (R04198, EC 1.17.1.8). Catalysed by 4-hydroxy-tetrahydrodipicolinate reductase: dapB (BCAN_B1072).
  2,3,4,5-Tetrahydrodipicolinate <=> (2S,4S)-4-Hydroxy-2,3,4,5-tetrahydrodipicolinate. 2,3,4,5-Tetrahydrodipicolinate + NADP+ + H2O <=> (2S,4S)-4-Hydroxy-2,3,4,5-tetrahydrodipicolinate + NADPH + H+ (R04199, EC 1.17.1.8). Catalysed by 4-hydroxy-tetrahydrodipicolinate reductase: dapB.
  2,3,4,5-Tetrahydrodipicolinate <=> N-Succinyl-2-L-amino-6-oxoheptanedioate. Succinyl-CoA + 2,3,4,5-Tetrahydrodipicolinate + H2O <=> CoA + N-Succinyl-2-L-amino-6-oxoheptanedioate (R04365, EC 2.3.1.117). Catalysed by 2,3,4,5-tetrahydropyridine-2,6-dicarboxylate N-succinyltransferase: dapD (BCAN_B1049).
  N-Succinyl-LL-2,6-diaminoheptanedioate <=> N-Succinyl-2-L-amino-6-oxoheptanedioate. N-Succinyl-LL-2,6-diaminoheptanedioate + 2-Oxoglutarate <=> N-Succinyl-2-L-amino-6-oxoheptanedioate + L-Glutamate (R04475, EC 2.6.1.17). Catalysed by acetylornithine/N-succinyldiaminopimelate aminotransferase: argD (BCAN_A0307).
  3-Sulfocatechol <=> 2-Hydroxymuconate. 3-Sulfocatechol + Oxygen + H2O <=> 2-Hydroxymuconate + Sulfite (R07795, EC 1.13.11.2). Catalysed by catechol 2,3-dioxygenase: BCAN_A0861.
  Chloroacetaldehyde <=> Chloroacetic acid. Chloroacetaldehyde + NAD+ + H2O <=> Chloroacetic acid + NADH + H+ (R05286, EC 1.2.1.3). Catalysed by aldehyde dehydrogenase (NAD+): BCAN_B0673, aldA.
  Chloroacetic acid <=> Glycolate. Chloroacetic acid + H2O <=> Glycolate + Hydrochloric acid (R05287, EC 3.8.1.2). Catalysed by 2-haloacid dehalogenase: dehII (BCAN_A0578).
  trans-3-Chloro-2-propene-1-ol <=> trans-3-Chloroallyl aldehyde. trans-3-Chloro-2-propene-1-ol + NAD+ <=> trans-3-Chloroallyl aldehyde + NADH + H+ (R05233, EC 1.1.1.1). Catalysed by alcohol dehydrogenase: BCAN_A0865, dhaT; S-(hydroxymethyl)glutathione dehydrogenase / alcohol dehydrogenase: BCAN_A0133; alcohol dehydrogenase, propanol-preferring: adhT, BCAN_A1076.
  trans-3-Chloroallyl aldehyde <=> trans-3-Chloroacrylic acid. trans-3-Chloroallyl aldehyde + H2O <=> trans-3-Chloroacrylic acid + 2 H+ (R05237, EC 1.2.1.3). Catalysed by aldehyde dehydrogenase (NAD+): BCAN_B0673, aldA.
  cis-3-Chloro-2-propene-1-ol <=> cis-3-Chloroallyl aldehyde. cis-3-Chloro-2-propene-1-ol + NAD+ <=> cis-3-Chloroallyl aldehyde + NADH + H+ (R05234, EC 1.1.1.1). Catalysed by alcohol dehydrogenase: BCAN_A0865, dhaT; S-(hydroxymethyl)glutathione dehydrogenase / alcohol dehydrogenase: BCAN_A0133; alcohol dehydrogenase, propanol-preferring: adhT, BCAN_A1076.
  cis-3-Chloroallyl aldehyde <=> cis-3-Chloroacrylic acid. cis-3-Chloroallyl aldehyde + H2O <=> cis-3-Chloroacrylic acid + 2 H+ (R05238, EC 1.2.1.3). Catalysed by aldehyde dehydrogenase (NAD+): BCAN_B0673, aldA.
  3-Vinylcatechol <=> 2-Hydroxy-6-oxoocta-2,4,7-trienoate. 3-Vinylcatechol + Oxygen <=> 2-Hydroxy-6-oxoocta-2,4,7-trienoate (R05404, EC 1.13.11.2). Catalysed by catechol 2,3-dioxygenase: BCAN_A0861.
  Phenylpropanoate <=> cis-3-(Carboxy-ethyl)-3,5-cyclo-hexadiene-1,2-diol. Phenylpropanoate + Oxygen + NADH + H+ <=> cis-3-(Carboxy-ethyl)-3,5-cyclo-hexadiene-1,2-diol + NAD+ (R06782, EC 1.14.12.19). Catalysed by 3-phenylpropionate/trans-cinnamate dioxygenase ferredoxin reductase component: thcD.
  4-Chlorocatechol <=> 5-Chloro-2-hydroxymuconic semialdehyde. 4-Chlorocatechol + Oxygen <=> 5-Chloro-2-hydroxymuconic semialdehyde (R05406, EC 1.13.11.2). Catalysed by catechol 2,3-dioxygenase: BCAN_A0861.
  D-Mannonate <=> 2-Dehydro-3-deoxy-D-gluconate. D-Mannonate <=> 2-Dehydro-3-deoxy-D-gluconate + H2O (R05606, EC 4.2.1.8). Catalysed by mannonate dehydratase: uxuA (BCAN_B0829).
  1-Hydroxymethylnaphthalene <=> 1-Naphthaldehyde. 1-Hydroxymethylnaphthalene + NAD+ <=> 1-Naphthaldehyde + NADH + H+ (R06917, EC 1.1.1.1). Catalysed by alcohol dehydrogenase: BCAN_A0865, dhaT; S-(hydroxymethyl)glutathione dehydrogenase / alcohol dehydrogenase: BCAN_A0133; alcohol dehydrogenase, propanol-preferring: adhT, BCAN_A1076.
  (2-Naphthyl)methanol <=> 2-Naphthaldehyde. (2-Naphthyl)methanol + NAD+ <=> 2-Naphthaldehyde + NADH + H+ (R06927, EC 1.1.1.1). Catalysed by alcohol dehydrogenase: BCAN_A0865, dhaT; S-(hydroxymethyl)glutathione dehydrogenase / alcohol dehydrogenase: BCAN_A0133; alcohol dehydrogenase, propanol-preferring: adhT, BCAN_A1076.
  2-Phenylacetamide <=> Phenylacetic acid. 2-Phenylacetamide + H2O <=> Phenylacetic acid + Ammonia (R02540, EC 3.5.1.4). Catalysed by amidase: BCAN_B0102, gatA.
  Benzamide <=> Benzoate. Benzamide + H2O <=> Benzoate + Ammonia (R05590, EC 3.5.1.4). Catalysed by amidase: BCAN_B0102, gatA.
  Trinitrotoluene <=> 4-Hydroxylamino-2,6-dinitrotoluene. Trinitrotoluene + 2 NADPH + 2 H+ <=> 4-Hydroxylamino-2,6-dinitrotoluene + 2 NADP+ + H2O (R08014, EC 1.-.-.-). Catalysed by N-ethylmaleimide reductase: BCAN_B0921.
  Trinitrotoluene <=> 4-Hydroxylamino-2,6-dinitrotoluene. Trinitrotoluene + 2 NADH + 2 H+ <=> 4-Hydroxylamino-2,6-dinitrotoluene + 2 NAD+ + H2O (R08017, EC 1.-.-.-). Catalysed by N-ethylmaleimide reductase: BCAN_B0921.
  Trinitrotoluene <=> 2-Hydroxylamino-4,6-dinitrotoluene. Trinitrotoluene + 2 NADH + 2 H+ <=> 2-Hydroxylamino-4,6-dinitrotoluene + 2 NAD+ + H2O (R08042, EC 1.-.-.-). Catalysed by N-ethylmaleimide reductase: BCAN_B0921.
  L-Fuconate <=> 2-Dehydro-3-deoxy-L-fuconate. L-Fuconate <=> 2-Dehydro-3-deoxy-L-fuconate + H2O (R03688, EC 4.2.1.68). Catalysed by L-fuconate dehydratase: BCAN_A0247.
  2-Dehydro-3-deoxy-L-fuconate <=> 2,4-Diketo-3-deoxy-L-fuconate. 2-Dehydro-3-deoxy-L-fuconate + NAD+ <=> 2,4-Diketo-3-deoxy-L-fuconate + NADH + H+ (R10690, EC 1.1.1.434). Catalysed by 2-dehydro-3-deoxy-L-fuconate 4-dehydrogenase: polS (BCAN_A0245).
  1D-chiro-Inositol <=> 1-Keto-D-chiro-inositol. 1D-chiro-Inositol + NAD+ <=> 1-Keto-D-chiro-inositol + NADH + H+ (R09951, EC 1.1.1.369). Catalysed by myo-inositol 2-dehydrogenase / D-chiro-inositol 1-dehydrogenase: mocA.

Other genes on the map
  BCAN_A1365: RbsD or FucU transport [K02431; EC 5.1.3.29]
  BCAN_A1040: Ferredoxin-6 [K04755]

Modules complete in this genome
  Pentose phosphate pathway (Pentose phosphate cycle) (M00004)
  Pentose phosphate pathway, oxidative phase, glucose-6P => ribulose-5P (M00006)
  Pentose phosphate pathway, non-oxidative phase, fructose-6P => ribose-5P (M00007)
  Entner-Doudoroff pathway, glucose-6P => glyceraldehyde-3P + pyruvate (M00008)
  Assimilatory sulfate reduction, sulfate => H2S (M00176)
  Denitrification, nitrate => nitrogen (M00529)
  CAM (Crassulacean acid metabolism), light (M00169)
